Fatty acid synthesis in Bacillus thuringiensis serovar chinensis CT 43
Subsystem of AGORA2 Bacillus thuringiensis serovar chinensis CT 43, a genome-scale metabolic model of Bacillus thuringiensis serovar chinensis CT 43, version 2.01. It holds 119 reactions and 20 genes.

reaction | equation | compartment | EC | gene rule | PMID
3OAS2M3: 2-methylpropionyl-ACPmalonyl-[acyl-carrier-protein] C-acyltransferase (decarboxylating) | 2-methylpropionyl-ACP,isobutyryl-ACP + H+ + Malonyl-[acyl-carrier protein] -> 4-methyl-3-oxo-pentanoyl-ACP + acyl carrier protein + CO2 | cytosol | 2.3.1.41 | CT43_RS05970 and CT43_RS05975 | -
3OAR4M5: 4-methyl-3-oxo-pentanoyl-ACPNADP+ oxidoreductase | 4-methyl-3-oxo-pentanoyl-ACP + H+ + NADPH <-> 4-methyl-3-hydroxy-pentanoyl-ACP + NADP+ | cytosol | 1.1.1.100 | CT43_RS23370 or CT43_RS09895 or CT43_RS17705 or CT43_RS05510 or CT43_RS20300 or CT43_RS19430 | -
3OAS3M4: 3-methylbutanoyl-ACPmalonyl-[acyl-carrier-protein] C-acyltransferase (decarboxylating) | 3-methylbutanoyl-ACP,isovaleryl-ACP + H+ + Malonyl-[acyl-carrier protein] -> 5-methyl-3-oxo-hexanoyl-ACP + acyl carrier protein + CO2 | cytosol | 2.3.1.41 | CT43_RS05975 and CT43_RS05970 | -
3OAR5M6: 5-methyl-3-oxo-hexanoyl-ACPNADP+ oxidoreductase | 5-methyl-3-oxo-hexanoyl-ACP + H+ + NADPH <-> 5-methyl-3-hydroxy-hexanoyl-ACP + NADP+ | cytosol | 1.1.1.100 | CT43_RS23370 or CT43_RS20300 or CT43_RS19430 or CT43_RS05510 or CT43_RS09895 or CT43_RS17705 | -
3HAD5M6: 5-methyl-3-hydroxy-hexanoyl-ACP hydro-lyase | 5-methyl-3-hydroxy-hexanoyl-ACP -> 5-methyl-trans-hex-2-enoyl-ACP + H2O | cytosol | 4.2.1.59 | - | -
EAR5M6x: 5-methyl-trans-hex-2-enoyl-ACPNAD+ oxidoreductase (A-specific) | 5-methyl-trans-hex-2-enoyl-ACP + H+ + NADH -> 5-methyl-hexanoyl-ACP + NAD+ | cytosol | 1.3.1.9 | CT43_RS06180 | -
3OAS5M6: 5-methyl-hexanoyl-ACPmalonyl-[acyl-carrier-protein] C-acyltransferase (decarboxylating) | 5-methyl-hexanoyl-ACP + H+ + Malonyl-[acyl-carrier protein] -> 7-methyl-3-oxo-octanoyl-ACP + acyl carrier protein + CO2 | cytosol | 2.3.1.41 | CT43_RS05975 and CT43_RS05970 | -
3OAR7M8: 7-methyl-3-oxo-octanoyl-ACPNADP+ oxidoreductase | 7-methyl-3-oxo-octanoyl-ACP + H+ + NADPH <-> 7-methyl-3-hydroxy-octanoyl-ACP + NADP+ | cytosol | 1.1.1.100 | CT43_RS19430 or CT43_RS20300 or CT43_RS05510 or CT43_RS17705 or CT43_RS09895 or CT43_RS23370 | -
3HAD7M8: 7-methyl-3-hydroxy-octanoyl-ACP hydro-lyase | 7-methyl-3-hydroxy-octanoyl-ACP -> 7-methyl-trans-oct-2-enoyl-ACP + H2O | cytosol | 4.2.1.59 | - | -
EAR7M8x: 7-methyl-trans-oct-2-enoyl-ACPNAD+ oxidoreductase (A-specific) | 7-methyl-trans-oct-2-enoyl-ACP + H+ + NADH -> 7-methyl-octanoyl-ACP + NAD+ | cytosol | 1.3.1.9 | CT43_RS06180 | -
3OAS7M8: 7-methyl-octanoyl-ACPmalonyl-[acyl-carrier-protein] C-acyltransferase (decarboxylating) | 7-methyl-octanoyl-ACP + H+ + Malonyl-[acyl-carrier protein] -> 9-methyl-3-oxo-decanoyl-ACP + acyl carrier protein + CO2 | cytosol | 2.3.1.41 | CT43_RS05975 and CT43_RS05970 | -
3OAR9M10: 9-methyl-3-oxo-decanoyl-ACPNADP+ oxidoreductase | 9-methyl-3-oxo-decanoyl-ACP + H+ + NADPH <-> 9-methyl-3-hydroxy-decanoyl-ACP + NADP+ | cytosol | 1.1.1.100 | CT43_RS23370 or CT43_RS17705 or CT43_RS09895 or CT43_RS05510 or CT43_RS19430 or CT43_RS20300 | -
3HAD9M10: 9-methyl-3-hydroxy-decanoyl-ACP hydro-lyase | 9-methyl-3-hydroxy-decanoyl-ACP -> 9-methyl-trans-dec-2-enoyl-ACP + H2O | cytosol | 4.2.1.59 | - | -
EAR9M10x: 9-methyl-trans-dec-2-enoyl-ACPNAD+ oxidoreductase (A-specific) | 9-methyl-trans-dec-2-enoyl-ACP + H+ + NADH -> 9-methyl-decanoyl-ACP + NAD+ | cytosol | 1.3.1.9 | CT43_RS06180 | -
3OAS9M10: 9-methyl-decanoyl-ACPmalonyl-[acyl-carrier-protein] C-acyltransferase (decarboxylating) | 9-methyl-decanoyl-ACP + H+ + Malonyl-[acyl-carrier protein] -> 11-methyl-3-oxo-dodecanoyl-ACP + acyl carrier protein + CO2 | cytosol | 2.3.1.41 | CT43_RS05975 and CT43_RS05970 | -
3OAR11M12: 11-methyl-3-oxo-dodecanoyl-ACPNADP+ oxidoreductase | 11-methyl-3-oxo-dodecanoyl-ACP + H+ + NADPH <-> 11-methyl-3-hydroxy-dodecanoyl-ACP + NADP+ | cytosol | 1.1.1.100 | CT43_RS23370 or CT43_RS05510 or CT43_RS20300 or CT43_RS19430 or CT43_RS17705 or CT43_RS09895 | -
3HAD11M12: 11-methyl-3-hydroxy-dodecanoyl-ACP hydro-lyase | 11-methyl-3-hydroxy-dodecanoyl-ACP -> 11-methyl-trans-dodec-2-enoyl-ACP + H2O | cytosol | 4.2.1.59 | - | -
EAR11M12x: 11-methyl-trans-dodec-2-enoyl-ACPNAD+ oxidoreductase (A-specific) | 11-methyl-trans-dodec-2-enoyl-ACP + H+ + NADH -> 11-methyl-dodecanoyl-ACP + NAD+ | cytosol | 1.3.1.9 | CT43_RS06180 | -
3OAS11M12: 11-methyl-dodecanoyl-ACPmalonyl-[acyl-carrier-protein] C-acyltransferase (decarboxylating) | 11-methyl-dodecanoyl-ACP + H+ + Malonyl-[acyl-carrier protein] -> 13-methyl-3-oxo-tetra-decanoyl-ACP + acyl carrier protein + CO2 | cytosol | 2.3.1.41 | CT43_RS05975 and CT43_RS05970 | -
3OAR13M14: 13-methyl-3-oxo-tetra-decanoyl-ACPNADP+ oxidoreductase | 13-methyl-3-oxo-tetra-decanoyl-ACP + H+ + NADPH <-> 13-methyl-3-hydroxy-tetra-decanoyl-ACP + NADP+ | cytosol | 1.1.1.100 | CT43_RS23370 or CT43_RS09895 or CT43_RS17705 or CT43_RS19430 or CT43_RS20300 or CT43_RS05510 | -
3HAD13M14: 13-methyl-3-hydroxy-tetra-decanoyl-ACP hydro-lyase | 13-methyl-3-hydroxy-tetra-decanoyl-ACP -> 13-methyl-trans-tetra-dec-2-enoyl-ACP + H2O | cytosol | 4.2.1.59 | - | -
EAR13M14x: 13-methyl-trans-tetra-dec-2-enoyl-ACPNAD+ oxidoreductase (A-specific) | 13-methyl-trans-tetra-dec-2-enoyl-ACP + H+ + NADH -> 13-methyl-tetra-decanoyl-ACP + NAD+ | cytosol | 1.3.1.9 | CT43_RS06180 | -
3OAS13M14: 13-methyl-tetra-decanoyl-ACPmalonyl-[acyl-carrier-protein] C-acyltransferase (decarboxylating) | 13-methyl-tetra-decanoyl-ACP + H+ + Malonyl-[acyl-carrier protein] -> 15-methyl-3-oxo-hexa-decanoyl-ACP + acyl carrier protein + CO2 | cytosol | 2.3.1.41 | CT43_RS05975 and CT43_RS05970 | -
3OAR15M16: 15-methyl-3-oxo-hexa-decanoyl-ACPNADP+ oxidoreductase | 15-methyl-3-oxo-hexa-decanoyl-ACP + H+ + NADPH <-> 15-methyl-3-hydroxy-hexa-decanoyl-ACP + NADP+ | cytosol | 1.1.1.100 | CT43_RS05510 or CT43_RS20300 or CT43_RS19430 or CT43_RS17705 or CT43_RS09895 or CT43_RS23370 | -
3HAD15M16: 15-methyl-3-hydroxy-hexa-decanoyl-ACP hydro-lyase | 15-methyl-3-hydroxy-hexa-decanoyl-ACP -> 15-methyl-trans-hexa-dec-2-enoyl-ACP + H2O | cytosol | 4.2.1.59 | - | -
EAR15M16x: 15-methyl-trans-hexa-dec-2-enoyl-ACPNAD+ oxidoreductase (A-specific) | 15-methyl-trans-hexa-dec-2-enoyl-ACP + H+ + NADH -> 15-methyl-hexa-decanoyl-ACP + NAD+ | cytosol | 1.3.1.9 | CT43_RS06180 | -
3OAS4M3O6: 4-methyl-3-oxo-hexanoyl-ACPmalonyl-[acyl-carrier-protein] C-acyltransferase (decarboxylating) | 2-methylbutanoyl-ACP,2-methylbutyryl-ACP + H+ + Malonyl-[acyl-carrier protein] -> 4-methyl-3-oxo-hexanoyl-ACP + acyl carrier protein + CO2 | cytosol | 2.3.1.41 | CT43_RS05970 and CT43_RS05975 | -
3OAR4M6: 4-methyl-3-oxo-hexanoyl-ACPNADP+ oxidoreductase | 4-methyl-3-oxo-hexanoyl-ACP + H+ + NADPH <-> 4-methyl-3-hydroxy-hexanoyl-ACP + NADP+ | cytosol | 1.1.1.100 | CT43_RS09895 or CT43_RS17705 or CT43_RS20300 or CT43_RS19430 or CT43_RS05510 or CT43_RS23370 | -
3HAD4M6: 4-methyl-3-hydroxy-hexanoyl-ACP hydro-lyase | 4-methyl-3-hydroxy-hexanoyl-ACP -> 4-methyl-trans-hex-2-enoyl-ACP + H2O | cytosol | 4.2.1.59 | - | -
EAR4M6x: 4-methyl-trans-hex-2-enoyl-ACPNAD+ oxidoreductase (A-specific) | 4-methyl-trans-hex-2-enoyl-ACP + H+ + NADH -> 4-methyl-hexanoyl-ACP + NAD+ | cytosol | 1.3.1.9 | CT43_RS06180 | -
3OAS4M6: 4-methyl-hexanoyl-ACPmalonyl-[acyl-carrier-protein] C-acyltransferase (decarboxylating) | 4-methyl-hexanoyl-ACP + H+ + Malonyl-[acyl-carrier protein] -> 6-methyl-3-oxo-octanoyl-ACP + acyl carrier protein + CO2 | cytosol | 2.3.1.41 | CT43_RS05975 and CT43_RS05970 | -
3OAR6M8: 6-methyl-3-oxo-octanoyl-ACPNADP+ oxidoreductase | 6-methyl-3-oxo-octanoyl-ACP + H+ + NADPH <-> 6-methyl-3-hydroxy-octanoyl-ACP + NADP+ | cytosol | 1.1.1.100 | CT43_RS05510 or CT43_RS19430 or CT43_RS20300 or CT43_RS09895 or CT43_RS17705 or CT43_RS23370 | -
3HAD6M8: 6-methyl-3-hydroxy-octanoyl-ACP hydro-lyase | 6-methyl-3-hydroxy-octanoyl-ACP -> 6-methyl-trans-oct-2-enoyl-ACP + H2O | cytosol | 4.2.1.59 | - | -
EAR6M8x: 6-methyl-trans-oct-2-enoyl-ACPNAD+ oxidoreductase (A-specific) | 6-methyl-trans-oct-2-enoyl-ACP + H+ + NADH -> 6-methyl-octanoyl-ACP + NAD+ | cytosol | 1.3.1.9 | CT43_RS06180 | -
3OAS6M8: 6-methyl-octanoyl-ACPmalonyl-[acyl-carrier-protein] C-acyltransferase (decarboxylating) | 6-methyl-octanoyl-ACP + H+ + Malonyl-[acyl-carrier protein] -> 8-methyl-3-oxo-decanoyl-ACP + acyl carrier protein + CO2 | cytosol | 2.3.1.41 | CT43_RS05975 and CT43_RS05970 | -
3OAR8M10: 8-methyl-3-oxo-decanoyl-ACPNADP+ oxidoreductase | 8-methyl-3-oxo-decanoyl-ACP + H+ + NADPH <-> 8-methyl-3-hydroxy-decanoyl-ACP + NADP+ | cytosol | 1.1.1.100 | CT43_RS23370 or CT43_RS05510 or CT43_RS19430 or CT43_RS20300 or CT43_RS17705 or CT43_RS09895 | -
3HAD8M10: 8-methyl-3-hydroxy-decanoyl-ACP hydro-lyase | 8-methyl-3-hydroxy-decanoyl-ACP -> 8-methyl-trans-dec-2-enoyl-ACP + H2O | cytosol | 4.2.1.59 | - | -
EAR8M10x: 8-methyl-trans-dec-2-enoyl-ACPNAD+ oxidoreductase (A-specific) | 8-methyl-trans-dec-2-enoyl-ACP + H+ + NADH -> 8-methyl-decanoyl-ACP + NAD+ | cytosol | 1.3.1.9 | CT43_RS06180 | -
3OAS8M10: 8-methyl-decanoyl-ACPmalonyl-[acyl-carrier-protein] C-acyltransferase (decarboxylating) | 8-methyl-decanoyl-ACP + H+ + Malonyl-[acyl-carrier protein] -> 10-methyl-3-oxo-dodecanoyl-ACP + acyl carrier protein + CO2 | cytosol | 2.3.1.41 | CT43_RS05975 and CT43_RS05970 | -
3OAR10M12: 10-methyl-3-oxo-dodecanoyl-ACPNADP+ oxidoreductase | 10-methyl-3-oxo-dodecanoyl-ACP + H+ + NADPH <-> 10-methyl-3-hydroxy-dodecanoyl-ACP + NADP+ | cytosol | 1.1.1.100 | CT43_RS23370 or CT43_RS05510 or CT43_RS19430 or CT43_RS20300 or CT43_RS09895 or CT43_RS17705 | -
3HAD10M12: 10-methyl-3-hydroxy-dodecanoyl-ACP hydro-lyase | 10-methyl-3-hydroxy-dodecanoyl-ACP -> 10-methyl-trans-dodec-2-enoyl-ACP + H2O | cytosol | 4.2.1.59 | - | -
EAR10M12x: 10-methyl-trans-dodec-2-enoyl-ACPNAD+ oxidoreductase (A-specific) | 10-methyl-trans-dodec-2-enoyl-ACP + H+ + NADH -> 10-methyl-dodecanoyl-ACP + NAD+ | cytosol | 1.3.1.9 | CT43_RS06180 | -
3OAS10M12: 10-methyl-dodecanoyl-ACPmalonyl-[acyl-carrier-protein] C-acyltransferase (decarboxylating) | 10-methyl-dodecanoyl-ACP + H+ + Malonyl-[acyl-carrier protein] -> 12-methyl-3-oxo-tetra-decanoyl-ACP + acyl carrier protein + CO2 | cytosol | 2.3.1.41 | CT43_RS05975 and CT43_RS05970 | -
3OAR12M14: 12-methyl-3-oxo-tetra-decanoyl-ACPNADP+ oxidoreductase | 12-methyl-3-oxo-tetra-decanoyl-ACP + H+ + NADPH <-> 12-methyl-3-hydroxy-tetra-decanoyl-ACP + NADP+ | cytosol | 1.1.1.100 | CT43_RS17705 or CT43_RS09895 or CT43_RS19430 or CT43_RS20300 or CT43_RS05510 or CT43_RS23370 | -
3HAD12M14: 12-methyl-3-hydroxy-tetra-decanoyl-ACP hydro-lyase | 12-methyl-3-hydroxy-tetra-decanoyl-ACP -> 12-methyl-trans-tetra-dec-2-enoyl-ACP + H2O | cytosol | 4.2.1.59 | - | -
EAR12M14x: 12-methyl-trans-tetra-dec-2-enoyl-ACPNAD+ oxidoreductase (A-specific) | 12-methyl-trans-tetra-dec-2-enoyl-ACP + H+ + NADH -> 12-methyl-tetra-decanoyl-ACP + NAD+ | cytosol | 1.3.1.9 | CT43_RS06180 | -
3OAS12M14: 12-methyl-tetra-decanoyl-ACPmalonyl-[acyl-carrier-protein] C-acyltransferase (decarboxylating) | 12-methyl-tetra-decanoyl-ACP + H+ + Malonyl-[acyl-carrier protein] -> 14-methyl-3-oxo-hexa-decanoyl-ACP + acyl carrier protein + CO2 | cytosol | 2.3.1.41 | CT43_RS05970 and CT43_RS05975 | -
3OAR14M16: 14-methyl-3-oxo-hexa-decanoyl-ACPNADP+ oxidoreductase | 14-methyl-3-oxo-hexa-decanoyl-ACP + H+ + NADPH <-> 14-methyl-3-hydroxy-hexa-decanoyl-ACP + NADP+ | cytosol | 1.1.1.100 | CT43_RS23370 or CT43_RS09895 or CT43_RS17705 or CT43_RS05510 or CT43_RS20300 or CT43_RS19430 | -
3HAD14M16: 14-methyl-3-hydroxy-hexa-decanoyl-ACP hydro-lyase | 14-methyl-3-hydroxy-hexa-decanoyl-ACP -> 14-methyl-trans-hexa-dec-2-enoyl-ACP + H2O | cytosol | 4.2.1.59 | - | -
EAR14M16x: 14-methyl-trans-hexa-dec-2-enoyl-ACPNAD+ oxidoreductase (A-specific) | 14-methyl-trans-hexa-dec-2-enoyl-ACP + H+ + NADH -> 14-methyl-hexa-decanoyl-ACP + NAD+ | cytosol | 1.3.1.9 | CT43_RS06180 | -
EAR100x: enoyl-[acyl-carrier-protein] reductase (NADH) (n-C10:0) | H+ + NADH + trans-Dec-2-enoyl-[acyl-carrier protein] -> Decanoyl-ACP (n-C10:0ACP) + NAD+ | cytosol | 1.3.1.9 | CT43_RS06180 | -
3OAS120: 3-oxoacyl-[acyl-carrier-protein] synthase (n-C12:0) | Decanoyl-ACP (n-C10:0ACP) + H+ + Malonyl-[acyl-carrier protein] -> 3-Oxododecanoyl-[acyl-carrier protein] + acyl carrier protein + CO2 | cytosol | 2.3.1.41 | CT43_RS05975 and CT43_RS05970 | -
3OAR120: 3-oxoacyl-[acyl-carrier-protein] reductase (n-C12:0) | 3-Oxododecanoyl-[acyl-carrier protein] + H+ + NADPH <-> (R)-3-Hydroxydodecanoyl-[acyl-carrier protein] + NADP+ | cytosol | 1.1.1.100 | CT43_RS19430 or CT43_RS20300 or CT43_RS05510 or CT43_RS09895 or CT43_RS17705 or CT43_RS23370 | -
EAR10M11x: 10-methyl-trans-undec-2-enoyl-ACPNAD+ oxidoreductase (A-specific) | 10-methyl-trans-undec-2-enoyl-ACP + H+ + NADH -> 10-methyl-undecanoyl-ACP + NAD+ | cytosol | 1.3.1.9 | CT43_RS06180 | -
3OAS10M11: 10-methyl-undecanoyl-ACPmalonyl-[acyl-carrier-protein] C-acyltransferase (decarboxylating) | 10-methyl-undecanoyl-ACP + H+ + Malonyl-[acyl-carrier protein] -> 12-methyl-3-oxo-tridecanoyl-ACP + acyl carrier protein + CO2 | cytosol | 2.3.1.41 | CT43_RS05975 and CT43_RS05970 | -
3OAR12M13: 12-methyl-3-oxo-tridecanoyl-ACPNADP+ oxidoreductase | 12-methyl-3-oxo-tridecanoyl-ACP + H+ + NADPH <-> 12-methyl-3-hydroxy-tridecanoyl-ACP + NADP+ | cytosol | 1.1.1.100 | CT43_RS09895 or CT43_RS17705 or CT43_RS20300 or CT43_RS19430 or CT43_RS05510 or CT43_RS23370 | -
EAR120x: enoyl-[acyl-carrier-protein] reductase (NADH) (n-C12:0) | H+ + NADH + trans-Dodec-2-enoyl-[acyl-carrier protein] -> Dodecanoyl-ACP (n-C12:0ACP) + NAD+ | cytosol | 1.3.1.9 | CT43_RS06180 | -
3OAS140: 3-oxoacyl-[acyl-carrier-protein] synthase (n-C14:0) | Dodecanoyl-ACP (n-C12:0ACP) + H+ + Malonyl-[acyl-carrier protein] -> 3-Oxotetradecanoyl-[acyl-carrier protein] + acyl carrier protein + CO2 | cytosol | 2.3.1.41 | CT43_RS05970 and CT43_RS05975 | -
3OAR140: 3-oxoacyl-[acyl-carrier-protein] reductase (n-C14:0) | 3-Oxotetradecanoyl-[acyl-carrier protein] + H+ + NADPH <-> (R)-3-Hydroxytetradecanoyl-[acyl-carrier protein] + NADP+ | cytosol | 1.1.1.100 | CT43_RS23370 or CT43_RS05510 or CT43_RS19430 or CT43_RS20300 or CT43_RS17705 or CT43_RS09895 | -
EAR12M13x: 12-methyl-trans-tridec-2-enoyl-ACPNAD+ oxidoreductase (A-specific) | 12-methyl-trans-tridec-2-enoyl-ACP + H+ + NADH -> 12-methyl-tridecanoyl-ACP + NAD+ | cytosol | 1.3.1.9 | CT43_RS06180 | -
3OAS12M13: 12-methyl-tridecanoyl-ACPmalonyl-[acyl-carrier-protein] C-acyltransferase (decarboxylating) | 12-methyl-tridecanoyl-ACP + H+ + Malonyl-[acyl-carrier protein] -> 14-methyl-3-oxo-pentadecanoyl-ACP + acyl carrier protein + CO2 | cytosol | 2.3.1.41 | CT43_RS05975 and CT43_RS05970 | -
3OAR14M15: 14-methyl-3-oxo-pentadecanoyl-ACPNADP+ oxidoreductase | 14-methyl-3-oxo-pentadecanoyl-ACP + H+ + NADPH <-> 14-methyl-3-hydroxy-pentadecanoyl-ACP + NADP+ | cytosol | 1.1.1.100 | CT43_RS09895 or CT43_RS17705 or CT43_RS19430 or CT43_RS20300 or CT43_RS05510 or CT43_RS23370 | -
EAR140x: enoyl-[acyl-carrier-protein] reductase (NADH) (n-C14:0) | H+ + NADH + trans-Tetradec-2-enoyl-[acyl-carrier protein] -> Myristoyl-ACP (n-C14:0ACP) + NAD+ | cytosol | 1.3.1.9 | CT43_RS06180 | -
3OAS160: 3-oxoacyl-[acyl-carrier-protein] synthase (n-C16:0) | H+ + Malonyl-[acyl-carrier protein] + Myristoyl-ACP (n-C14:0ACP) -> 3-Oxohexadecanoyl-[acyl-carrier protein] + acyl carrier protein + CO2 | cytosol | 2.3.1.41 | CT43_RS05970 and CT43_RS05975 | -
3OAR160: 3-oxoacyl-[acyl-carrier-protein] reductase (n-C16:0) | 3-Oxohexadecanoyl-[acyl-carrier protein] + H+ + NADPH <-> R-3-hydroxypalmitoyl-[acyl-carrier protein] + NADP+ | cytosol | 1.1.1.100 | CT43_RS23370 or CT43_RS17705 or CT43_RS09895 or CT43_RS05510 or CT43_RS20300 or CT43_RS19430 | -
EAR14M15x: 14-methyl-trans-pentadec-2-enoyl-ACPNAD+ oxidoreductase (A-specific) | 14-methyl-trans-pentadec-2-enoyl-ACP + H+ + NADH -> 14-methyl-pentadecanoyl-ACP + NAD+ | cytosol | 1.3.1.9 | CT43_RS06180 | -
EAR160x: enoyl-[acyl-carrier-protein] reductase (NADH) (n-C16:0) | H+ + NADH + trans-Hexadec-2-enoyl-[acyl-carrier protein] -> NAD+ + Palmitoyl-ACP (n-C16:0ACP) | cytosol | 1.3.1.9 | CT43_RS06180 | -
3OAS180: 3-oxoacyl-[acyl-carrier-protein] synthase (n-C18:0) | H+ + Malonyl-[acyl-carrier protein] + Palmitoyl-ACP (n-C16:0ACP) -> 3-Oxooctadecanoyl-[acyl-carrier protein] + acyl carrier protein + CO2 | cytosol | 2.3.1.41 | CT43_RS05975 and CT43_RS05970 | -
3OAR180: 3-oxoacyl-[acyl-carrier-protein] reductase (n-C18:0) | 3-Oxooctadecanoyl-[acyl-carrier protein] + H+ + NADPH <-> (R)-3-Hydroxyoctadecanoyl-[acyl-carrier protein] + NADP+ | cytosol | 1.1.1.100 | CT43_RS05510 or CT43_RS20300 or CT43_RS19430 or CT43_RS17705 or CT43_RS09895 or CT43_RS23370 | -
EAR180x: enoyl-[acyl-carrier-protein] reductase (NADH) (n-C18:0) | H+ + NADH + trans-octadec-2-enoyl-[acyl-carrier protein] -> NAD+ + Octadecanoyl-ACP (n-C18:0ACP) | cytosol | 1.3.1.9 | CT43_RS06180 | -
EAR40x: enoyl-[acyl-carrier-protein] reductase (NADH) (n-C4:0) | But-2-enoyl-[acyl-carrier protein] + H+ + NADH -> Butyryl-ACP (n-C4:0ACP) + NAD+ | cytosol | 1.3.1.9 | CT43_RS06180 | -
3OAS60: 3-oxoacyl-[acyl-carrier-protein] synthase (n-C6:0) | Butyryl-ACP (n-C4:0ACP) + H+ + Malonyl-[acyl-carrier protein] -> 3-Oxohexanoyl-[acyl-carrier protein] + acyl carrier protein + CO2 | cytosol | 2.3.1.41 | CT43_RS05970 and CT43_RS05975 | -
3OAR60: 3-oxoacyl-[acyl-carrier-protein] reductase (n-C6:0) | 3-Oxohexanoyl-[acyl-carrier protein] + H+ + NADPH <-> (R)-3-Hydroxyhexanoyl-[acyl-carrier protein] + NADP+ | cytosol | 1.1.1.100 | CT43_RS20300 or CT43_RS19430 or CT43_RS05510 or CT43_RS17705 or CT43_RS09895 or CT43_RS23370 | -
EAR4M5x: 4-methyl-trans-pent-2-enoyl-ACPNAD+ oxidoreductase (A-specific) | 4-methyl-trans-pent-2-enoyl-ACP + H+ + NADH -> 4-methyl-pentanoyl-ACP + NAD+ | cytosol | 1.3.1.9 | CT43_RS06180 | -
3OAS4M5: 4-methyl-pentanoyl-ACPmalonyl-[acyl-carrier-protein] C-acyltransferase (decarboxylating) | 4-methyl-pentanoyl-ACP + H+ + Malonyl-[acyl-carrier protein] -> 6-methyl-3-oxo-heptanoyl-ACP + acyl carrier protein + CO2 | cytosol | 2.3.1.41 | CT43_RS05975 and CT43_RS05970 | -
3OAR6M7: 6-methyl-3-oxo-heptanoyl-ACPNADP+ oxidoreductase | 6-methyl-3-oxo-heptanoyl-ACP + H+ + NADPH <-> 6-methyl-3-hydroxy-heptanoyl-ACP + NADP+ | cytosol | 1.1.1.100 | CT43_RS23370 or CT43_RS09895 or CT43_RS17705 or CT43_RS05510 or CT43_RS20300 or CT43_RS19430 | -
EAR60x: enoyl-[acyl-carrier-protein] reductase (NADH) (n-C6:0) | H+ + NADH + trans-Hex-2-enoyl-[acyl-carrier protein] -> Hexanoyl-ACP (n-C6:0ACP) + NAD+ | cytosol | 1.3.1.9 | CT43_RS06180 | -
3OAS80: 3-oxoacyl-[acyl-carrier-protein] synthase (n-C8:0) | H+ + Hexanoyl-ACP (n-C6:0ACP) + Malonyl-[acyl-carrier protein] -> 3-Oxooctanoyl-[acyl-carrier protein] + acyl carrier protein + CO2 | cytosol | 2.3.1.41 | CT43_RS05975 and CT43_RS05970 | -
3OAR80: 3-oxoacyl-[acyl-carrier-protein] reductase (n-C8:0) | 3-Oxooctanoyl-[acyl-carrier protein] + H+ + NADPH <-> (R)-3-Hydroxyoctanoyl-[acyl-carrier protein] + NADP+ | cytosol | 1.1.1.100 | CT43_RS23370 or CT43_RS05510 or CT43_RS20300 or CT43_RS19430 or CT43_RS09895 or CT43_RS17705 | -
EAR6M7x: 6-methyl-trans-hept-2-enoyl-ACPNAD+ oxidoreductase (A-specific) | 6-methyl-trans-hept-2-enoyl-ACP + H+ + NADH -> 6-methyl-heptanoyl-ACP + NAD+ | cytosol | 1.3.1.9 | CT43_RS06180 | -
3OAS6M7: 6-methyl-heptanoyl-ACPmalonyl-[acyl-carrier-protein] C-acyltransferase (decarboxylating) | 6-methyl-heptanoyl-ACP + H+ + Malonyl-[acyl-carrier protein] -> 8-methyl-3-oxo-nonanoyl-ACP + acyl carrier protein + CO2 | cytosol | 2.3.1.41 | CT43_RS05975 and CT43_RS05970 | -
3OAR8M9: 8-methyl-3-oxo-nonanoyl-ACPNADP+ oxidoreductase | 8-methyl-3-oxo-nonanoyl-ACP + H+ + NADPH <-> 8-methyl-3-hydroxy-nonanoyl-ACP + NADP+ | cytosol | 1.1.1.100 | CT43_RS23370 or CT43_RS09895 or CT43_RS17705 or CT43_RS05510 or CT43_RS20300 or CT43_RS19430 | -
EAR80x: enoyl-[acyl-carrier-protein] reductase (NADH) (n-C8:0) | H+ + NADH + trans-Oct-2-enoyl-[acyl-carrier protein] -> NAD+ + Octanoyl-ACP (n-C8:0ACP) | cytosol | 1.3.1.9 | CT43_RS06180 | -
3OAS100: 3-oxoacyl-[acyl-carrier-protein] synthase (n-C10:0) | H+ + Malonyl-[acyl-carrier protein] + Octanoyl-ACP (n-C8:0ACP) -> 3-Oxodecanoyl-[acyl-carrier protein] + acyl carrier protein + CO2 | cytosol | 2.3.1.41 | CT43_RS05970 and CT43_RS05975 | -
3OAR100: 3-oxoacyl-[acyl-carrier-protein] reductase (n-C10:0) | 3-Oxodecanoyl-[acyl-carrier protein] + H+ + NADPH <-> (R)-3-Hydroxydecanoyl-[acyl-carrier protein] + NADP+ | cytosol | 1.1.1.100 | CT43_RS19430 or CT43_RS20300 or CT43_RS05510 or CT43_RS17705 or CT43_RS09895 or CT43_RS23370 | -
EAR8M9x: 8-methyl-trans-non-2-enoyl-ACPNAD+ oxidoreductase (A-specific) | 8-methyl-trans-non-2-enoyl-ACP + H+ + NADH -> 8-methyl-nonanoyl-ACP + NAD+ | cytosol | 1.3.1.9 | CT43_RS06180 | -
3OAS8M9: 8-methyl-nonanoyl-ACPmalonyl-[acyl-carrier-protein] C-acyltransferase (decarboxylating) | 8-methyl-nonanoyl-ACP + H+ + Malonyl-[acyl-carrier protein] -> 10-methyl-3-oxo-undecanoyl-ACP + acyl carrier protein + CO2 | cytosol | 2.3.1.41 | CT43_RS05970 and CT43_RS05975 | -
3OAR10M11: 10-methyl-3-oxo-undecanoyl-ACPNADP+ oxidoreductase | 10-methyl-3-oxo-undecanoyl-ACP + H+ + NADPH <-> 10-methyl-3-hydroxy-undecanoyl-ACP + NADP+ | cytosol | 1.1.1.100 | CT43_RS05510 or CT43_RS19430 or CT43_RS20300 or CT43_RS17705 or CT43_RS09895 or CT43_RS23370 | -
ECOAH12: 3-hydroxyacyl-CoA dehydratase (3-hydroxyisobutyryl-CoA) | 2-Methylprop-2-enoyl-CoA + H2O -> (S)-3-Hydroxyisobutyryl-CoA | cytosol | 4.2.1.17 | CT43_RS22870 | -
ECOAH1R: 3-hydroxyacyl-CoA ((R)-3-hydroxybutanoyl-CoA) | (R)-3-hydroxybutanoyl-CoA(4-) <-> crotonoyl-CoA(4-) + H2O | cytosol | 4.2.1.55 | CT43_RS04735 or CT43_RS06615 | -
ECOAH1: 3-hydroxyacyl-CoA dehydratase (3-hydroxybutanoyl-CoA) | (S)-3-hydroxybutanoyl-CoA(4-) <-> crotonoyl-CoA(4-) + H2O | cytosol | 4.2.1.17 | CT43_RS22870 | -
ECOAH9: 2-Methylprop-2-enoyl-CoA (2-Methylbut-2-enoyl-CoA) | 2-methylcrotonoyl-CoA(4-) + H2O <-> (2S,3S)-3-hydroxy-2-methylbutanoyl-CoA(4-) | cytosol | 4.2.1.17 | CT43_RS22870 or CT43_RS25575 | -
HACD9: 3-hydroxyacyl-CoA dehydrogenase (2-Methylacetoacetyl-CoA) | (2S,3S)-3-hydroxy-2-methylbutanoyl-CoA(4-) + NAD+ <-> 2-methylacetoacetyl-CoA(4-) + H+ + NADH | cytosol | 1.1.1.35 | CT43_RS25575 and CT43_RS25575 | -
FACOAL140i: Fatty-Acid- Coenzyme A Ligase (Tetradecanoate) | ATP + CoA + tetradecanoate (n-C14:0) -> AMP + Diphosphate + Tetradecanoyl-CoA (n-C14:0CoA) | cytosol | 6.2.1.3 | CT43_RS22880 or CT43_RS13860 or CT43_RS04695 or CT43_RS18080 or CT43_RS17000 or CT43_RS05640 | -
FACOAL160i: C160 Fatty Acid Activation | ATP + CoA + Hexadecanoate (n-C16:0) -> AMP + Palmitoyl-CoA (n-C16:0CoA) + Diphosphate | cytosol | 6.2.1.3 | (CT43_RS17000 or CT43_RS05640 or CT43_RS18080 or CT43_RS04695 or CT43_RS22880 or CT43_RS13860) or CT43_RS12640 | -
FACOAL161: Fatty-Acid- Coenzyme A Ligase (Hexadecenoate) | ATP + CoA + Hexadecenoate (n-C16:1) <-> AMP + Hexadecenoyl-CoA (n-C16:1CoA) + Diphosphate | cytosol | - | CT43_RS18080 or CT43_RS17000 or CT43_RS05640 or CT43_RS22880 or CT43_RS13860 or CT43_RS04695 | -
FACOAL180i: C180 Fatty Acid Activation | ATP + CoA + octadecanoate (n-C18:0) -> AMP + Diphosphate + Stearoyl-CoA (n-C18:0CoA) | cytosol | 6.2.1.3 | CT43_RS22880 or CT43_RS13860 or CT43_RS04695 or CT43_RS18080 or CT43_RS17000 or CT43_RS05640 | -
FACOAL181i: C181 Fatty Acid Activation | ATP + CoA + octadecenoate (n-C18:1) -> AMP + Octadecenoyl-CoA (n-C18:1CoA) + Diphosphate | cytosol | 6.2.1.3 | CT43_RS18080 or CT43_RS05640 or CT43_RS17000 or CT43_RS13860 or CT43_RS22880 or CT43_RS04695 | -
FACOALAI15: fatty-acid--CoA ligase (ANTEISO15) | ATP + CoA + Fatty acid (Anteiso-C15:0) <-> fa4coa,Anteiso-C15:0 CoA Anteisopentadecanoyl-CoA + AMP + Diphosphate | cytosol | 6.2.1.3 | CT43_RS18080 or CT43_RS05640 or CT43_RS17000 or CT43_RS13860 or CT43_RS22880 or CT43_RS04695 | -
FACOALAI17: fatty-acid--CoA ligase (ANTEISO17) | ATP + CoA + Fatty acid (Anteiso-C17:0) <-> fa12coa,Anteiso-C17:0 CoA Anteisoheptadecanoyl-CoA + AMP + Diphosphate | cytosol | 6.2.1.3 | CT43_RS22880 or CT43_RS13860 or CT43_RS04695 or CT43_RS18080 or CT43_RS17000 or CT43_RS05640 | -
FACOALI14: fatty-acid--CoA ligase (ISO14) | ATP + CoA + Fatty acid (Iso-C14:0) <-> AMP + fa1coa,Iso-C14:0 CoA Isotetradecanoyl-CoA + Diphosphate | cytosol | 6.2.1.3 | CT43_RS17000 or CT43_RS05640 or CT43_RS18080 or CT43_RS04695 or CT43_RS22880 or CT43_RS13860 | -
FACOALI15: fatty-acid--CoA ligase (ISO15) | ATP + CoA + Fatty acid (Iso-C15:0) <-> AMP + fa3coa,Iso-C15:0 CoA Isopentadecanoyl-CoA + Diphosphate | cytosol | 6.2.1.3 | CT43_RS04695 or CT43_RS22880 or CT43_RS13860 or CT43_RS17000 or CT43_RS05640 or CT43_RS18080 | -
FACOALI16: fatty-acid--CoA ligase (ISO16) | ATP + CoA + Fatty acid (iso-C16:0) <-> AMP + fa6coa,Iso-C16:0 CoA Isohexadecanoyl-CoA + Diphosphate | cytosol | 6.2.1.3 | CT43_RS18080 or CT43_RS05640 or CT43_RS17000 or CT43_RS13860 or CT43_RS22880 or CT43_RS04695 | -
FACOALI17: fatty-acid--CoA ligase (ISO17) | ATP + CoA + Fatty acid (Iso-C17:0) <-> AMP + fa11coa, Iso-C17:0 CoA Isoheptadecanoyl-CoA + Diphosphate | cytosol | 6.2.1.3 | CT43_RS05640 or CT43_RS17000 or CT43_RS18080 or CT43_RS04695 or CT43_RS13860 or CT43_RS22880 | -
HACD1: 3-hydroxyacyl-CoA dehydrogenase (acetoacetyl-CoA) | Acetoacetyl-CoA + H+ + NADH <-> (S)-3-hydroxybutanoyl-CoA(4-) + NAD+ | cytosol | 1.1.1.35 | CT43_RS25575 and CT43_RS25575 | -
HACD2: 3-hydroxyacyl-CoA dehydrogenase (3-oxohexanoyl-CoA) | 3-Oxohexanoyl-CoA + H+ + NADH <-> (S)-3-Hydroxyhexanoyl-CoA + NAD+ | cytosol | 1.1.1.35 | CT43_RS25575 and CT43_RS25575 | -
HACD3: 3-hydroxyacyl-CoA dehydrogenase (3-oxooctanoyl-CoA) | 3-Oxooctanoyl-CoA + H+ + NADH <-> (S)-3-Hydroxyoctanoyl-CoA + NAD+ | cytosol | 1.1.1.35 | CT43_RS25575 and CT43_RS25575 | -
ECOAH3: 3-hydroxyacyl-CoA dehydratase (3-hydroxyoctanoyl-CoA) | (S)-3-Hydroxyoctanoyl-CoA <-> H2O + trans-Oct-2-enoyl-CoA | cytosol | 4.2.1.17 | CT43_RS22870 | -
HACD4: 3-hydroxyacyl-CoA dehydrogenase (3-oxodecanoyl-CoA) | 3-Oxodecanoyl-CoA + H+ + NADH <-> (S)-3-Hydroxydecanoyl-CoA + NAD+ | cytosol | 1.1.1.35 | CT43_RS25575 and CT43_RS25575 | -
ECOAH4: 3-hydroxyacyl-CoA dehydratase (3-hydroxydecanoyl-CoA) | (S)-3-Hydroxydecanoyl-CoA <-> trans-Dec-2-enoyl-CoA + H2O | cytosol | 4.2.1.17 | CT43_RS22870 | -
HACD5: 3-hydroxyacyl-CoA dehydrogenase (3-oxododecanoyl-CoA) | 3-Oxododecanoyl-CoA + H+ + NADH <-> (S)-3-Hydroxydodecanoyl-CoA + NAD+ | cytosol | 1.1.1.35 | CT43_RS25575 and CT43_RS25575 | -
ECOAH5: 3-hydroxyacyl-CoA dehydratase (3-hydroxydodecanoyl-CoA) | (S)-3-Hydroxydodecanoyl-CoA <-> trans-Dodec-2-enoyl-CoA + H2O | cytosol | 4.2.1.17 | CT43_RS22870 | -
HACD6: 3-hydroxyacyl-CoA dehydrogenase (3-oxotetradecanoyl-CoA) | 3-Oxotetradecanoyl-CoA + H+ + NADH <-> (S)-3-Hydroxytetradecanoyl-CoA + NAD+ | cytosol | 1.1.1.35 | CT43_RS25575 and CT43_RS25575 | -
ECOAH6: 3-hydroxyacyl-CoA dehydratase (3-hydroxytetradecanoyl-CoA) | (S)-3-Hydroxytetradecanoyl-CoA <-> H2O + trans-Tetradec-2-enoyl-CoA | cytosol | 4.2.1.17 | CT43_RS22870 | -
HACD7: 3-hydroxyacyl-CoA dehydrogenase (3-oxohexadecanoyl-CoA) | 3-oxopalmitoyl-CoA(4-) + H+ + NADH <-> (S)-3-Hydroxyhexadecanoyl-CoA + NAD+ | cytosol | 1.1.1.35 | CT43_RS25575 and CT43_RS25575 | -
ECOAH7: 3-hydroxyacyl-CoA dehydratase (3-hydroxyhexadecanoyl-CoA) | (S)-3-Hydroxyhexadecanoyl-CoA <-> H2O + trans-Hexadec-2-enoyl-CoA | cytosol | 4.2.1.17 | CT43_RS22870 | -
HADPCOADH3: 3-hydroxyadipyl-CoA dehydrogenase (NADH) | (3S)-3-Hydroxyadipyl-CoA + NAD+ -> H+ + NADH + 3-Oxoadipyl-CoA | cytosol | 1.1.1.35 | CT43_RS25575 and CT43_RS25575 | -
KAS14: beta-ketoacyl-ACP synthase | Acetyl-ACP + H+ + Malonyl-[acyl-carrier protein] -> acyl carrier protein + Acetoacetyl-ACP + CO2 | cytosol | 2.3.1.41 | CT43_RS05970 and CT43_RS05975 | -
3OAR40: 3-oxoacyl-[acyl-carrier-protein] reductase (n-C4:0) | Acetoacetyl-ACP + H+ + NADPH <-> (3R)-3-Hydroxyacyl-[acyl-carrier protein] + NADP+ | cytosol | 1.1.1.100 | CT43_RS23370 or CT43_RS20300 or CT43_RS19430 or CT43_RS05510 or CT43_RS09895 or CT43_RS17705 | -

Genes: CT43_RS19430, CT43_RS20300, CT43_RS05510, CT43_RS17705, CT43_RS09895, CT43_RS23370, CT43_RS05970, CT43_RS05975, CT43_RS06180, CT43_RS22870, CT43_RS04735, CT43_RS06615, CT43_RS25575, CT43_RS22880, CT43_RS13860, CT43_RS04695, CT43_RS18080, CT43_RS17000, CT43_RS05640, CT43_RS12640